One subsystem of blankName (saracardoso/Metabolic_Models), a genome-scale metabolic model of Homo sapiens: 32 reactions and 24 genes.

reaction | equation | compartment | EC | gene rule | PMID
MAR00815 | LacCer pool + UDP-N-acetyl-D-galactosamine → GA2 + H+ + UDP | cytosol | 2.4.1.92 | B4GALNT1 | -
MAR00816 | GA2 + UDP-galactose → GA1 + H+ + UDP | cytosol | 2.4.1.62 | B3GALT4 | - Closed in the default model.
MAR00817 | CMP-N-acetylneuraminate + GA1 → CMP + GM1b + H+ | cytosol | 2.4.99.4 | ST3GAL1 or ST3GAL4 or ST3GAL2 | - Closed in the default model.
MAR00822 | CMP-N-acetylneuraminate + GM1b → CMP + GD1c + H+ | cytosol | 2.4.99.- | ST8SIA5 | - Closed in the default model.
MAR00823 | CMP-N-acetylneuraminate + GM1b → CMP + GD1a + H+ | cytosol | 2.4.99.-, 2.4.99.7 | ST6GALNAC5 or ST6GALNAC4 or ST6GALNAC6 or ST6GALNAC3 | - Closed in the default model.
MAR00838 | GD1a + H2O → GM1 + N-acetylneuraminate | cytosol | 3.2.1.18 | NEU2 or NEU3 or NEU4 or NEU1 | - Closed in the default model.
MAR00830 | GM1 + H2O → galactose + GM2 | cytosol | 3.2.1.23 | LCT and GLB1L and GLB1 and TMPPE | -
MAR00828 | GM2 + H2O → GM3 + N-acetylgalactosamine | cytosol | 3.2.1.52 | HEXB or HEXD or HEXA | -
MAR00825 | GM3 + H2O → LacCer pool + N-acetylneuraminate | cytosol | 3.2.1.18 | NEU2 or NEU3 or NEU4 or NEU1 | - Closed in the default model.
MAR00824 | CMP-N-acetylneuraminate + LacCer pool → CMP + GM3 + H+ | cytosol | 2.4.99.9 | ST3GAL5 | - Closed in the default model.
MAR00827 | GM3 + UDP-N-acetyl-D-galactosamine → GM2 + H+ + UDP | cytosol | 2.4.1.92 | B4GALNT1 | -
MAR00829 | GM2 + UDP-galactose → GM1 + H+ + UDP | cytosol | 2.4.1.62 | B3GALT4 | -
MAR00837 | CMP-N-acetylneuraminate + GM1 → CMP + GD1a + H+ | cytosol | 2.4.99.4 | ST3GAL1 or ST3GAL4 or ST3GAL2 | - Closed in the default model.
MAR00839 | CMP-N-acetylneuraminate + GD1a → CMP + GT1a + H+ | cytosol | 2.4.99.- | ST8SIA5 | - Closed in the default model.
MAR00854 | CMP-N-acetylneuraminate + GT1a → CMP + GQ1b + H+ | cytosol | 2.4.99.8 | ST8SIA1 | - Closed in the default model.
MAR00847 | GQ1b + H2O → GT1b + N-acetylneuraminate | cytosol | 3.2.1.18 | NEU2 or NEU3 or NEU4 or NEU1 | -
MAR00845 | GT1b + H2O → GD1b + N-acetylneuraminate | cytosol | 3.2.1.18 | NEU2 or NEU3 or NEU4 or NEU1 | -
MAR00844 | CMP-N-acetylneuraminate + GD1b → CMP + GT1b + H+ | cytosol | 2.4.99.4 | ST3GAL1 or ST3GAL4 or ST3GAL2 | - Closed in the default model.
MAR00846 | CMP-N-acetylneuraminate + GT1b → CMP + GQ1b + H+ | cytosol | 2.4.99.- | ST8SIA5 | - Closed in the default model.
MAR00848 | CMP-N-acetylneuraminate + GT1b → CMP + GQ1balpha + H+ | cytosol | 2.4.99.- | ST6GALNAC6 | -
MAR00853 | CMP-N-acetylneuraminate + GD1a → CMP + GT1b + H+ | cytosol | 2.4.99.8 | ST8SIA1 | - Closed in the default model.
MAR00852 | CMP-N-acetylneuraminate + GM1 → CMP + GD1b + H+ | cytosol | 2.4.99.8 | ST8SIA1 | - Closed in the default model.
MAR00850 | GM2 + H2O → GA2 + N-acetylneuraminate | cytosol | 3.2.1.18 | NEU2 or NEU3 or NEU4 or NEU1 | - Closed in the default model.
MAR00821 | GA2 + H2O → LacCer pool + N-acetylgalactosamine | cytosol | 3.2.1.52 | HEXB or HEXD or HEXA | -
MAR00849 | CMP-N-acetylneuraminate + GA2 → CMP + GM2 + H+ | cytosol | 2.4.99.9 | ST6GALNAC2 or ST3GAL5 | -
MAR00851 | CMP-N-acetylneuraminate + GM2 → CMP + GD2 + H+ | cytosol | 2.4.99.8 | ST8SIA1 | - Closed in the default model.
MAR00843 | GD2 + UDP-galactose → GD1b + H+ + UDP | cytosol | 2.4.1.62 | B3GALT4 | - Closed in the default model.
MAR00841 | CMP-N-acetylneuraminate + GM3 → CMP + GD3 + H+ | cytosol | 2.4.99.8 | ST8SIA1 | - Closed in the default model.
MAR00842 | GD3 + UDP-N-acetyl-D-galactosamine → GD2 + H+ + UDP | cytosol | 2.4.1.92 | B4GALNT1 | - Closed in the default model.
MAR00855 | CMP-N-acetylneuraminate + GD3 → CMP + GT3 + H+ | cytosol | 2.4.99.8, 2.4.99.- | ST8SIA5 or ST8SIA1 | -
MAR00819 | GA1 + H2O → GA2 + galactose | cytosol | 3.2.1.23 | LCT and GLB1L and GLB1 and TMPPE | -
MAR00820 | CMP-N-acetylneuraminate + GA1 → CMP + GM1 + H+ | cytosol | 2.4.99.9 | ST3GAL5 | - Closed in the default model.

Subsystem: Glycosphingolipid biosynthesis-ganglio series